AGORA2 Staphylococcus aureus CN79: Methionine and cysteine metabolism
Organism: Staphylococcus aureus CN79
19 reactions and 21 genes.

1. Methyltransferase, EC 2.1.1.-
   5 Methyltetrahydropteroyltri L glutamate + S-Adenosyl-L-homocysteine + H+ <-> S-Adenosyl-L-methionine + Tetrahydropteroyltri L glutamate  (cytosol)
   Genes: CN79_RS05895

2. S-adenosylhomocysteine nucleosidase reversible, EC 3.2.2.9
   S-Adenosyl-L-homocysteine + H2O <-> Adenine + S-Ribosyl-L-homocysteine  (cytosol)
   Genes: CN79_RS11800 and CN79_RS11800

3. S-ribosylhomocysteine cleavage enzyme, EC 4.4.1.21
   S-Ribosyl-L-homocysteine -> 4,5-dihydroxy-2,3-pentanedione + L-homocysteine  (cytosol)
   Genes: CN79_RS14730

4. Cystathionine Beta-Synthase, EC 4.2.1.22
   L-homocysteine + L-serine -> L-cystathionine + H2O  (cytosol)
   Genes: 1242970.3.438_8.peg or 1242970.3.491_5.peg

5. Cystathionine G-Lyase, EC 4.4.1.1
   L-cystathionine + H2O -> 2-Oxobutanoate + L-cysteine + Ammonium  (cytosol)
   Genes: CN79_RS06425

6. O-succinylhomoserine lyase (elimination), reversible, EC 4.2.99.9
   H2O + O-Succinyl-L-homoserine <-> 2-Oxobutanoate + H+ + Ammonium + Succinate  (cytosol)
   Genes: CN79_RS05910

7. O-succinylhomoserine lyase reversible, EC 4.2.99.9
   L-cysteine + O-Succinyl-L-homoserine <-> L-cystathionine + H+ + Succinate  (cytosol)
   Genes: CN79_RS05910

8. cystathionine b-lyase, EC 4.4.1.8
   L-cystathionine + H2O -> L-homocysteine + Ammonium + Pyruvate  (cytosol)
   Genes: 1242970.3.330_18.peg

9. Methionine Synthase, EC 2.1.1.13
   5-Methyltetrahydrofolate + L-homocysteine -> H+ + L-methionine + 5,6,7,8-Tetrahydrofolate  (cytosol)

10. Methionine Adenosyltransferase, EC 2.5.1.6
   ATP + H2O + L-methionine -> S-Adenosyl-L-methionine + phosphate + Diphosphate  (cytosol)
   Genes: CN79_RS12680

11. L-methionine-S-oxide reductase, reversible, EC 1.8.4.13, 1.8.4.14
   L-Methionine Sulfoxide + Reduced thioredoxin <-> H2O + L-methionine + Oxidized thioredoxin  (cytosol)
   Genes: CN79_RS10960 or CN79_RS17160

12. cysteine synthase (Thiosulfate), EC 2.5.1.47
   O-Acetyl-L-serine + Reduced thioredoxin + thiosulfate(2-) <-> Acetate + L-cysteine + H+ + Sulfite + Oxidized thioredoxin  (cytosol)
   Genes: CN79_RS06705 or CN79_RS04565

13. Cysteine Desulfhydrase, EC 4.4.1.1
   L-cysteine + H2O -> Hydrogen sulfide + Ammonium + Pyruvate  (cytosol)
   Genes: CN79_RS06425 or CN79_RS05905

14. cysteine synthase, EC 2.5.1.47
   O-Acetyl-L-serine + Hydrogen sulfide -> Acetate + L-cysteine + H+  (cytosol)
   Genes: 1242970.3.438_8.peg or 1242970.3.491_5.peg

15. O-Acetyl-L-homoserine succinate-lyase (adding cysteine), EC 2.5.1.48
   O-Acetyl-L-homoserine + L-cysteine -> Acetate + L-cystathionine + H+  (cytosol)
   Genes: 1242970.3.331.peg

16. 5 methyltetrahydropteroyltriglutamate homocysteine S methyltransferase, EC 2.1.1.14
   5 Methyltetrahydropteroyltri L glutamate + L-homocysteine -> L-methionine + Tetrahydropteroyltri L glutamate  (cytosol)
   Genes: 1242970.3.328_18.peg

17. homoserine O-trans-acetylase, EC 2.3.1.31
   Acetyl-CoA + L-homoserine <-> O-Acetyl-L-homoserine + CoA  (cytosol)
   Genes: 1242970.3.2714.peg

18. Serine acetyltransferase (EC 2.3.1.30)
   Acetyl-CoA + L-serine -> O-Acetyl-L-serine + CoA  (cytosol)
   Genes: 1242970.3.1337_3.peg or 1242970.3.507_1.peg

19. L-Serine Ammonia-Lyase Ec:4.3.1.17
   L-serine -> Ammonium + Pyruvate  (cytosol)
   Genes: CN79_RS16335 and CN79_RS16340

Genes: CN79_RS05895, CN79_RS11800, CN79_RS06425, CN79_RS05905, 1242970.3.438_8.peg, 1242970.3.491_5.peg, CN79_RS06705, CN79_RS04565, 1242970.3.330_18.peg, 1242970.3.2714.peg, CN79_RS12680, 1242970.3.331.peg, CN79_RS10960, CN79_RS17160, 1242970.3.328_18.peg, CN79_RS14730, 1242970.3.1337_3.peg, 1242970.3.507_1.peg, CN79_RS05910, CN79_RS16335, CN79_RS16340